A KEGG organism pathway
Organism: Apodemus sylvaticus (European woodmouse) (Eukaryotes > Animals > Mammals > Rodents) (part 2 of 3)
Genes are placed on KEGG's reference pathway by orthology. The organism may not use every step.

[Further reactions]
- Pyruvate <=> Acetyl-CoA. Pyruvate + CoA + NAD+ <=> Acetyl-CoA + CO2 + NADH + H+ (R00209, EC 1.2.1.104). Catalysed by pyruvate dehydrogenase E1 component subunit alpha: Pdha1 (127674921), Pdha2 (127682069), 127688666; pyruvate dehydrogenase E1 component subunit beta: Pdhb (127690665); dihydrolipoyl dehydrogenase: Dld; pyruvate dehydrogenase E2 component (dihydrolipoyllysine-residue acetyltransferase): Dlat (127689094).
- Oxaloacetate <=> Phosphoenolpyruvate. GTP + Oxaloacetate <=> GDP + Phosphoenolpyruvate + CO2 (R00431, EC 4.1.1.32). Catalysed by phosphoenolpyruvate carboxykinase (GTP): Pck1 (127684719), Pck2 (127691531).
- Oxaloacetate <=> Phosphoenolpyruvate. ITP + Oxaloacetate <=> IDP + Phosphoenolpyruvate + CO2 (R00726, EC 4.1.1.32). Catalysed by phosphoenolpyruvate carboxykinase (GTP): Pck1, Pck2.
- Sinapyl alcohol <=> Syringyl lignin (R03919, EC 1.11.1.7). Catalysed by peroxiredoxin 6: Prdx6 (127697501).
- 3,4-Dihydroxy-L-phenylalanine <=> Dopamine. 3,4-Dihydroxy-L-phenylalanine <=> Dopamine + CO2 (R02080, EC 4.1.1.28). Catalysed by aromatic-L-amino-acid/L-tryptophan decarboxylase: Ddc.
- Dopamine <=> 3,4-Dihydroxyphenylacetaldehyde. Dopamine + H2O + Oxygen <=> 3,4-Dihydroxyphenylacetaldehyde + Ammonia + Hydrogen peroxide (R04300, EC 1.4.3.21, 1.4.3.4). Catalysed by monoamine oxidase: Maob (127675248), Maoa (127675301); primary-amine oxidase: Aoc3 (127693332), Aoc2 (127693333).
- L-Tyrosine <=> 3-(4-Hydroxyphenyl)pyruvate. L-Tyrosine + H2O + Oxygen <=> 3-(4-Hydroxyphenyl)pyruvate + Ammonia + Hydrogen peroxide (R00729, EC 1.4.3.2). Catalysed by L-amino-acid oxidase: Il4i1 (127669744), 127693934.
- L-Tyrosine <=> 3,4-Dihydroxy-L-phenylalanine. L-Tyrosine + Oxygen <=> 3,4-Dihydroxy-L-phenylalanine + H2O (R00731, EC 1.14.18.1). Catalysed by tyrosinase: Tyr (127681441).
- L-Tyrosine <=> 3-(4-Hydroxyphenyl)pyruvate. L-Tyrosine + 2-Oxoglutarate <=> 3-(4-Hydroxyphenyl)pyruvate + L-Glutamate (R00734, EC 2.6.1.1, 2.6.1.5). Catalysed by tyrosine aminotransferase: Tat; aspartate aminotransferase, cytoplasmic: Got1l1, Got1; aspartate aminotransferase, mitochondrial: Got2.
- L-Tyrosine <=> Tyramine. L-Tyrosine <=> Tyramine + CO2 (R00736, EC 4.1.1.28). Catalysed by aromatic-L-amino-acid/L-tryptophan decarboxylase: Ddc.
- Tyramine <=> Dopamine. Tyramine + Oxygen + NADH + H+ <=> Dopamine + NAD+ + H2O (R02383, EC 1.14.18.1). Catalysed by tyrosinase: Tyr.
- L-Tyrosine <=> 3,4-Dihydroxy-L-phenylalanine. L-Tyrosine + Tetrahydrobiopterin + Oxygen <=> 3,4-Dihydroxy-L-phenylalanine + 4a-Hydroxytetrahydrobiopterin (R07212, EC 1.14.16.2). Catalysed by tyrosine 3-monooxygenase: Th (127678565).
- Coniferyl alcohol <=> Guaiacyl lignin (R02596, EC 1.11.1.7). Catalysed by peroxiredoxin 6: Prdx6.
- 4-Coumaryl alcohol <=> p-Hydroxyphenyl lignin (R04007, EC 1.11.1.7). Catalysed by peroxiredoxin 6: Prdx6.
- Dimethylallyl diphosphate <=> tRNA containing 6-isopentenyladenosine. Dimethylallyl diphosphate + tRNA adenine <=> Diphosphate + tRNA containing 6-isopentenyladenosine (R01122, EC 2.5.1.75). Catalysed by tRNA dimethylallyltransferase: Trit1 (127681225).
- Menaquinone <=> Menaquinol. Menaquinone + H+ + NADH <=> Menaquinol + NAD+ (R02964, EC 1.6.5.2). Catalysed by NAD(P)H dehydrogenase (quinone): Nqo1 (127671632).
- Menaquinol <=> 2,3-Epoxymenaquinone. 2,3-Epoxymenaquinone + Gla protein + H2O <=> Menaquinol + Gla protein precursor + CO2 + Oxygen (R09991, EC 4.1.1.90). Catalysed by vitamin K-dependent gamma-carboxylase: Ggcx (127678779).
- Menaquinone <=> 2,3-Epoxymenaquinone. 2,3-Epoxymenaquinone + Dithiothreitol <=> Menaquinone + Oxidized dithiothreitol + H2O (R09992, EC 1.17.4.4). Catalysed by vitamin-K-epoxide reductase (warfarin-sensitive): Vkorc1l1 (127673196), Vkorc1 (127679087).
- Phylloquinol <=> Phylloquinone. Phylloquinone + NADH + H+ <=> Phylloquinol + NAD+ (R03816, EC 1.6.5.2). Catalysed by NAD(P)H dehydrogenase (quinone): Nqo1.
- Phylloquinone <=> Vitamin K1 epoxide. Phylloquinone + Oxidized dithiothreitol + H2O <=> Vitamin K1 epoxide + Dithiothreitol (R03511, EC 1.17.4.4). Catalysed by vitamin-K-epoxide reductase (warfarin-sensitive): Vkorc1l1, Vkorc1.
- Phylloquinol <=> Vitamin K1 epoxide. Gla protein + Vitamin K1 epoxide + H2O <=> Gla protein precursor + Phylloquinol + CO2 + Oxygen (R05144, EC 4.1.1.90). Catalysed by vitamin K-dependent gamma-carboxylase: Ggcx.
- L-Histidine <=> Histamine. L-Histidine <=> Histamine + CO2 (R01167, EC 4.1.1.22). Catalysed by histidine decarboxylase: Hdc (127685852).
- 2-Oxoglutarate <=> Succinyl-CoA. 2-Oxoglutarate + CoA + NAD+ <=> Succinyl-CoA + CO2 + NADH + H+ (R08549, EC 1.2.1.105). Catalysed by 2-oxoglutarate dehydrogenase E1 component: Ogdhl (127691047), Ogdh (127696687); dihydrolipoyl dehydrogenase: Dld; 2-oxoglutarate dehydrogenase E2 component (dihydrolipoamide succinyltransferase): Dlst (127687112).
- L-Glutamate <=> L-Glutamyl 5-phosphate. ATP + L-Glutamate <=> ADP + L-Glutamyl 5-phosphate (R00239, EC 2.7.2.11). Catalysed by delta-1-pyrroline-5-carboxylate synthetase: Aldh18a1 (127687545).
- L-Glutamate <=> N-Acetyl-L-glutamate. Acetyl-CoA + L-Glutamate <=> CoA + N-Acetyl-L-glutamate (R00259, EC 2.3.1.1). Catalysed by N-acetylglutamate synthase: Nags (127695196).
- Uroporphyrinogen I <=> Coproporphyrinogen I. Uroporphyrinogen I <=> Coproporphyrinogen I + 4 CO2 (R04972, EC 4.1.1.37). Catalysed by uroporphyrinogen decarboxylase: Urod.
- Coproporphyrinogen III <=> Coproporphyrin III. Coproporphyrinogen III + 3 Oxygen <=> Coproporphyrin III + 3 Hydrogen peroxide (R04178, EC 1.3.3.15). Catalysed by protoporphyrinogen/coproporphyrinogen III oxidase: Ppox.
- Heme <=> Biliverdin. Heme + 3 [Reduced NADPH---hemoprotein reductase] + 3 Oxygen <=> Biliverdin + CO + Fe2+ + 3 [Oxidized NADPH---hemoprotein reductase] + 3 H2O (R00311, EC 1.14.14.18). Catalysed by heme oxygenase 1: Hmox1 (127671763).
- Heme <=> Heme O. Heme + H2O + trans,trans-Farnesyl diphosphate <=> Heme O + Diphosphate (R07411, EC 2.5.1.141). Catalysed by heme o synthase: 127694652.
- Heme O <=> Heme A. Heme O + H2O + 2 Acceptor <=> Heme A + 2 Reduced acceptor (R07412, EC 1.17.99.9). Catalysed by heme a synthase: Cox15 (127687122).
- 3-Phospho-D-glycerate <=> 3-Phospho-D-glyceroyl phosphate. ATP + 3-Phospho-D-glycerate <=> ADP + 3-Phospho-D-glyceroyl phosphate (R01512, EC 2.7.2.3). Catalysed by phosphoglycerate kinase: 127667648, Pgk1 (127675113), Pgk2 (127693025).
- 3-Phospho-D-glycerate <=> 3-Phosphonooxypyruvate. 3-Phospho-D-glycerate + NAD+ <=> 3-Phosphonooxypyruvate + NADH + H+ (R01513, EC 1.1.1.95). Catalysed by D-3-phosphoglycerate dehydrogenase / 2-oxoglutarate reductase: Phgdh (127682910).
- L-Serine <=> Pyruvate. L-Serine <=> Pyruvate + Ammonia (R00220, EC 4.3.1.17, 4.3.1.19). Catalysed by L-serine/L-threonine ammonia-lyase: Sds (127672711), Sdsl (127672939).
- L-Serine <=> O-Phospho-L-serine. O-Phospho-L-serine + H2O <=> L-Serine + Orthophosphate (R00582, EC 3.1.3.3). Catalysed by phosphoserine phosphatase: Psph (127672561).
- O-Phospho-L-serine <=> 3-Phosphonooxypyruvate. O-Phospho-L-serine + 2-Oxoglutarate <=> 3-Phosphonooxypyruvate + L-Glutamate (R04173, EC 2.6.1.52). Catalysed by phosphoserine aminotransferase: Psat1 (127689296).
- L-Serine <=> L-Cysteine. L-Serine + Hydrogen sulfide <=> L-Cysteine + H2O (R00891, EC 4.2.1.22). Catalysed by cystathionine beta-synthase: Cbs (127669589).
- L-Serine <=> L-Cystathionine. L-Serine + L-Homocysteine <=> L-Cystathionine + H2O (R01290, EC 4.2.1.22). Catalysed by cystathionine beta-synthase: Cbs.
- L-Cystathionine <=> L-Cysteine. L-Cystathionine + H2O <=> L-Cysteine + Ammonia + 2-Oxobutanoate (R01001, EC 4.4.1.1). Catalysed by cystathionine gamma-lyase: Cth (127682048).
- L-Cystathionine <=> L-Homocysteine. L-Cystathionine + H2O <=> L-Homocysteine + Ammonia + Pyruvate (R01286, EC 4.4.1.13). Catalysed by kynurenine---oxoglutarate transaminase / cysteine-S-conjugate beta-lyase / glutamine---phenylpyruvate transaminase: Kyat3 (127682607), Kyat1 (127685172).
- L-Homocysteine <=> L-Methionine. 5-Methyltetrahydrofolate + L-Homocysteine <=> Tetrahydrofolate + L-Methionine (R00946, EC 2.1.1.13). Catalysed by 5-methyltetrahydrofolate--homocysteine methyltransferase: Mtr (127664340).
- 2-Oxo-5-methylthiopentanoic acid <=> Homomethionine. 2-Oxo-5-methylthiopentanoic acid + L-Amino acid <=> Homomethionine + 2-Oxo acid (R08622, EC 2.6.1.-). Catalysed by branched-chain amino acid aminotransferase: 127669144.
- L-Homocysteine <=> L-Methionine. Betaine + L-Homocysteine <=> N,N-Dimethylglycine + L-Methionine (R02821, EC 2.1.1.5). Catalysed by betaine-homocysteine S-methyltransferase: Bhmt (127666925).
- L-Homocysteine <=> L-Methionine. S-Methyl-L-methionine + L-Homocysteine <=> 2 L-Methionine (R11063, EC 2.1.1.10). Catalysed by homocysteine S-methyltransferase: Bhmt2 (127666849).
- D-Glycerate <=> 2-Phospho-D-glycerate. D-Glycerate + ATP <=> 2-Phospho-D-glycerate + ADP (R08572, EC 2.7.1.165). Catalysed by glycerate 2-kinase: Glyctk (127688614).
- 2-Phospho-D-glycerate <=> Phosphoenolpyruvate. 2-Phospho-D-glycerate <=> Phosphoenolpyruvate + H2O (R00658, EC 4.2.1.11). Catalysed by enolase 1/2/3: Eno2 (127679189), Eno1 (127681697), Eno3 (127695084); enolase 4: Eno4 (127685409).
- 2-Phospho-D-glycerate <=> 3-Phospho-D-glycerate (R01518, EC 5.4.2.11). Catalysed by 2,3-bisphosphoglycerate-dependent phosphoglycerate mutase: Pgam1 (127687326), Pgam2 (127695938); bisphosphoglycerate/phosphoglycerate mutase: Bpgm (127678458).
- Ammonia <=> L-Glutamine. L-Glutamine + H2O <=> L-Glutamate + Ammonia (R00256, EC 3.5.1.2, 6.3.5.5). Catalysed by glutaminase: Gls2 (127670457), Gls (127692150); carbamoyl-phosphate synthase / aspartate carbamoyltransferase / dihydroorotase: Cad.
- L-Proline <=> (S)-1-Pyrroline-5-carboxylate. L-Proline + NAD+ <=> (S)-1-Pyrroline-5-carboxylate + NADH + H+ (R01248, EC 1.5.1.2). Catalysed by pyrroline-5-carboxylate reductase: Pycr3 (127667992), Pycr1 (127695388), Pycr2 (127697502).
- L-Proline <=> (S)-1-Pyrroline-5-carboxylate. L-Proline + NADP+ <=> (S)-1-Pyrroline-5-carboxylate + NADPH + H+ (R01251, EC 1.5.1.2). Catalysed by pyrroline-5-carboxylate reductase: Pycr3, Pycr1, Pycr2.
- L-Proline <=> (S)-1-Pyrroline-5-carboxylate. L-Proline + Quinone <=> (S)-1-Pyrroline-5-carboxylate + Hydroquinone (R01253, EC 1.5.5.2). Catalysed by proline dehydrogenase: Prodh (127666033).
- ATP + Glycerol <=> ADP + sn-Glycerol 3-phosphate (R00847, EC 2.7.1.30). Catalysed by glycerol kinase: Gk (127675043), Gk2 (127696530), 127698126.
- ATP + Glycerone <=> ADP + Glycerone phosphate (R01011, EC 2.7.1.29). Catalysed by triose/dihydroxyacetone kinase / FAD-AMP lyase (cyclizing): Tkfc (127690505).
- ADP <=> ATP. ATP + H2O <=> ADP + Orthophosphate (R00086, EC 3.6.1.15, 3.6.1.5, 3.6.1.-). Catalysed by adenosinetriphosphatase: Entpd2 (127685058); apyrase: Entpd8 (127684075), Entpd1 (127687526), Entpd3 (127689572); nucleoside-triphosphatase: Ntpcr (127671933).
- ATP + 1-Acylglycerol <=> ADP + 1-Acyl-sn-glycerol 3-phosphate (R02757, EC 2.7.1.94). Catalysed by acylglycerol kinase: Agk (127678513).
- Links 1-Acylglycerol and Glycerol. 1-Acylglycerol + H2O <=> Glycerol + Fatty acid (R01351, EC 3.1.1.23). Catalysed by acylglycerol lipase: Mgll (127678927); abhydrolase domain-containing protein 16A: Abhd16a (127669394).
- Links Glycerol and D-Glyceraldehyde. Glycerol + NAD+ <=> D-Glyceraldehyde + NADH + H+ (R01036, EC 1.1.1.21). Catalysed by aldehyde reductase: 127678453.
- Links D-Glyceraldehyde and D-Glycerate. D-Glyceraldehyde + NAD+ + H2O <=> D-Glycerate + NADH + H+ (R01752, EC 1.2.1.3). Catalysed by aldehyde dehydrogenase (NAD+): Aldh2, Aldh1b1, Aldh3a2; aldehyde dehydrogenase family 9 member A1: Aldh9a1; aldehyde dehydrogenase family 7 member A1: Aldh7a1.
- Links Glycerol and Triacylglycerol. Glycerol + Fatty acid <=> Triacylglycerol (R01350, EC 3.1.1.34). Catalysed by lipoprotein lipase: Lpl (127668758).
- Links Triacylglycerol and 1,2-Diacyl-sn-glycerol. Triacylglycerol + H2O <=> 1,2-Diacyl-sn-glycerol + Fatty acid (R02250, EC 3.1.1.3). Catalysed by bile salt-stimulated lipase: Cel (127685132); patatin-like phospholipase domain-containing protein 3: Pnpla3 (127667675); pancreatic triacylglycerol lipase: Pnlip (127685436); pancreatic lipase-related protein 1: Pnliprp1 (127685430); pancreatic lipase-related protein 2: 127685421; gastric triacylglycerol lipase: 127677435; patatin-like phospholipase domain-containing protein 2: Pnpla2 (127693988); hepatic triacylglycerol lipase: Lipc (127688849); endothelial lipase: Lipg (127663910).
- 1,2-Diacyl-sn-glycerol <=> Phosphatidate. Phosphatidate + H2O <=> 1,2-Diacyl-sn-glycerol + Orthophosphate (R02239, EC 3.1.3.4). Catalysed by phospholipid phosphatase: 127670636; phosphatidate phosphatase LPIN: 127675154, Lpin3 (127686197), Lpin1 (127687453), Lpin2 (127692339); diacylglycerol diphosphate phosphatase / phosphatidate phosphatase: Plpp5 (127668908), Plpp4 (127679070).
- Phosphatidylserine <=> Phosphatidylethanolamine. Phosphatidylserine <=> Phosphatidylethanolamine + CO2 (R02055, EC 4.1.1.65). Catalysed by phosphatidylserine decarboxylase: Pisd (127696013).
- Phosphatidylethanolamine <=> Phosphatidate. Phosphatidylethanolamine + H2O <=> Ethanolamine + Phosphatidate (R02051, EC 3.1.4.4). Catalysed by phospholipase D1/2: Pld1 (127683458), Pld2 (127694251); phospholipase D3/4: Pld3 (127672782), Pld4 (127686898).
- Phosphatidate <=> CDP-diacylglycerol. CTP + Phosphatidate <=> Diphosphate + CDP-diacylglycerol (R01799, EC 2.7.7.41). Catalysed by phosphatidate cytidylyltransferase: Cds2 (127685955), Cds1 (127696329).
- Phosphatidylcholine <=> Phosphatidate. Phosphatidylcholine + H2O <=> Phosphatidate + Choline (R01310, EC 3.1.4.4). Catalysed by phospholipase D1/2: Pld1, Pld2; phospholipase D3/4: Pld3, Pld4.
- Phosphatidate <=> 1-Acyl-sn-glycerol 3-phosphate. Phosphatidate + CoA <=> 1-Acyl-sn-glycerol 3-phosphate + Acyl-CoA (R02241, EC 2.3.1.51). Catalysed by lysophosphatidate acyltransferase: Agpat1 (127670079), Agpat2 (127685098); lysocardiolipin and lysophospholipid acyltransferase: Lclat1 (127687559); lysophospholipid acyltransferase 1/2: Mboat1 (127664985), Mboat2 (127687428); lysophosphatidic acid acyltransferase / lysophosphatidylinositol acyltransferase: Agpat3 (127669166), Agpat4 (127673616); lysophosphatidiate acyltransferase: Agpat5 (127668391).
- 1,2-Diacyl-sn-glycerol <=> Phosphatidate. ATP + 1,2-Diacyl-sn-glycerol <=> ADP + Phosphatidate (R02240, EC 2.7.1.107). Catalysed by diacylglycerol kinase (ATP): Dgkg (127665606), Dgka (127670387), Dgki (127678475), Dgkz (127685627), Dgkb (127687375), Dgkh (127691260), Dgkd (127692561), Dgke (127693418), Dgkq (127696174).
- Links Triacylglycerol and 1,2-Diacyl-sn-glycerol. Triacylglycerol + CoA <=> 1,2-Diacyl-sn-glycerol + Acyl-CoA (R02251, EC 2.3.1.20). Catalysed by diacylglycerol O-acyltransferase 1: Dgat1 (127667723); diacylglycerol O-acyltransferase 2: Dgat2 (127665526).
- Phosphatidylcholine <=> (9Z,12Z,15Z)-Octadecatrienoic acid. Phosphatidylcholine + H2O <=> 1-Acyl-sn-glycero-3-phosphocholine + (9Z,12Z,15Z)-Octadecatrienoic acid (R07859, EC 3.1.1.4). Catalysed by secretory phospholipase A2: Pla2g12b (127669598), Pla2g1b (127673049), Pla2g2c (127680149), Pla2g5 (127680151), Pla2g2e (127680152), Pla2g2f (127681520), Pla2g2d (127681521), Pla2g2a (127681523), Pla2g12a (127682697), 127694514, Pla2g3 (127696622); phospholipase B1, membrane-associated: 127687568; cytosolic phospholipase A2: Pla2g4e (127684557), Pla2g4d (127684559), Pla2g4f (127684560), Pla2g4b (127685773), Pla2g4a (127697488); calcium-independent phospholipase A2: Pla2g6 (127667644); HRAS-like suppressor 3: Plaat3 (127691146).
- Phosphatidylcholine <=> (9Z,12Z,15Z)-Octadecatrienoic acid. Phosphatidylcholine + H2O <=> 2-Acyl-sn-glycero-3-phosphocholine + (9Z,12Z,15Z)-Octadecatrienoic acid (R07860, EC 3.1.1.32). Catalysed by HRAS-like suppressor 3: Plaat3.
- Phosphatidylethanolamine <=> 1,2-Diacyl-sn-glycerol. Phosphatidylethanolamine + H2O <=> 1,2-Diacyl-sn-glycerol + Ethanolamine phosphate (R02052, EC 3.1.4.62). Catalysed by sphingomyelin synthase / ceramide phosphoethanolamine synthase / phosphatidylethanolamine phospholipase C: Sgms2 (127682683), Sgms1 (127688494); ceramide phosphoethanolamine synthase / phosphatidylethanolamine phospholipase C: Samd8 (127690507).
- Phosphatidylethanolamine <=> Phosphatidyl-N-methylethanolamine. S-Adenosyl-L-methionine + Phosphatidylethanolamine <=> S-Adenosyl-L-homocysteine + Phosphatidyl-N-methylethanolamine (R02056, EC 2.1.1.17). Catalysed by phosphatidylethanolamine/phosphatidyl-N-methylethanolamine N-methyltransferase: Pemt (127693507).
- Phosphatidyl-N-methylethanolamine <=> Phosphatidyl-N-dimethylethanolamine. S-Adenosyl-L-methionine + Phosphatidyl-N-methylethanolamine <=> S-Adenosyl-L-homocysteine + Phosphatidyl-N-dimethylethanolamine (R03424, EC 2.1.1.71). Catalysed by phosphatidylethanolamine/phosphatidyl-N-methylethanolamine N-methyltransferase: Pemt.
- Phosphatidyl-N-dimethylethanolamine <=> Phosphatidylcholine. S-Adenosyl-L-methionine + Phosphatidyl-N-dimethylethanolamine <=> S-Adenosyl-L-homocysteine + Phosphatidylcholine (R01320, EC 2.1.1.71). Catalysed by phosphatidylethanolamine/phosphatidyl-N-methylethanolamine N-methyltransferase: Pemt.
- Phosphatidylethanolamine <=> 1,2-Diacyl-sn-glycerol. CDP-ethanolamine + 1,2-Diacyl-sn-glycerol <=> CMP + Phosphatidylethanolamine (R02057, EC 2.7.8.1). Catalysed by ethanolaminephosphotransferase: Selenoi (127687511); choline/ethanolamine phosphotransferase: Cept1 (127682838).
- Phosphatidylserine <=> Phosphatidylethanolamine. Phosphatidylethanolamine + L-Serine <=> Phosphatidylserine + Ethanolamine (R07376, EC 2.7.8.29). Catalysed by phosphatidylserine synthase 2: Ptdss2 (127694338).
- ADP <=> ATP. ATP + NDP <=> ADP + Nucleoside triphosphate (R00331, EC 2.7.4.6). Catalysed by nucleoside-diphosphate kinase: Nme6 (127688493), Nme3 (127693329), 127693970, Nme1 (127693971), Nme4 (127695164), Nme7 (127697190); adenylate/nucleoside-diphosphate kinase: Ak9 (127670182).
- L-Ornithine <=> L-Glutamate 5-semialdehyde. L-Ornithine + 2-Oxoglutarate <=> L-Glutamate 5-semialdehyde + L-Glutamate (R00667, EC 2.6.1.13). Catalysed by ornithine--oxo-acid transaminase: Oat (127694981).
- L-Glutamate 5-semialdehyde <=> L-Glutamyl 5-phosphate. L-Glutamate 5-semialdehyde + Orthophosphate + NADP+ <=> L-Glutamyl 5-phosphate + NADPH + H+ (R03313, EC 1.2.1.41). Catalysed by delta-1-pyrroline-5-carboxylate synthetase: Aldh18a1.
- L-Ornithine <=> Putrescine. L-Ornithine <=> Putrescine + CO2 (R00670, EC 4.1.1.17). Catalysed by ornithine decarboxylase: 127680117, Odc1 (127687445).
- N-Methylputrescine <=> 1-Methylpyrrolinium. N-Methylputrescine + Oxygen + H+ <=> 1-Methylpyrrolinium + Hydrogen peroxide + Ammonia (R04027, EC 1.4.3.21). Catalysed by primary-amine oxidase: Aoc3, Aoc2.
- S-Adenosylmethioninamine + Putrescine <=> Spermidine. S-Adenosylmethioninamine + Putrescine <=> 5'-Methylthioadenosine + Spermidine (R01920, EC 2.5.1.16). Catalysed by spermidine synthase: Srm (127681666).
- sn-Glycerol 3-phosphate <=> Glycerone phosphate. sn-Glycerol 3-phosphate + NAD+ <=> Glycerone phosphate + NADH + H+ (R00842, EC 1.1.1.8). Catalysed by glycerol-3-phosphate dehydrogenase (NAD+): Gpd1 (127667241), 127677297, Gpd1l (127688442).
- sn-Glycerol 3-phosphate <=> Glycerone phosphate. sn-Glycerol 3-phosphate + FAD <=> Glycerone phosphate + FADH2 (R00848, EC 1.1.5.3). Catalysed by glycerol-3-phosphate dehydrogenase: Gpd2 (127685374).
- sn-Glycerol 3-phosphate <=> 1-Acyl-sn-glycerol 3-phosphate. sn-Glycerol 3-phosphate + Acyl-CoA <=> 1-Acyl-sn-glycerol 3-phosphate + CoA (R00851, EC 2.3.1.15). Catalysed by glycerol-3-phosphate O-acyltransferase 1/2: Gpat2 (127684569), Gpam (127685876).
- D-Ribulose 5-phosphate <=> D-Xylulose 5-phosphate (R01529, EC 5.1.3.1). Catalysed by ribulose-phosphate 3-epimerase: Rpe (127692934).
- 4-Hydroxy-3-polyprenylbenzoate <=> 3,4-Dihydroxy-5-polyprenylbenzoate. 4-Hydroxy-3-polyprenylbenzoate + 2 Reduced [2Fe-2S] ferredoxin + Oxygen + 2 H+ <=> 3,4-Dihydroxy-5-polyprenylbenzoate + 2 Oxidized [2Fe-2S] ferredoxin + H2O (R08770, EC 1.14.15.45). Catalysed by 4-hydroxy-3-polyprenylbenzoate 5-hydroxylase / 2-methoxy-6-polyprenylphenol 4-hydroxylase: Coq6 (127687127).
- 3,4-Dihydroxy-5-polyprenylbenzoate <=> 3-Methoxy-4-hydroxy-5-polyprenylbenzoate. 3,4-Dihydroxy-5-polyprenylbenzoate + S-Adenosyl-L-methionine <=> 3-Methoxy-4-hydroxy-5-polyprenylbenzoate + S-Adenosyl-L-homocysteine (R08771, EC 2.1.1.114). Catalysed by polyprenyldihydroxybenzoate methyltransferase / 3-demethylubiquinol 3-O-methyltransferase: Coq3 (127680593).
- 3-Methoxy-4-hydroxy-5-polyprenylbenzoate <=> 2-Polyprenyl-6-methoxyphenol. 3-Methoxy-4-hydroxy-5-polyprenylbenzoate <=> 2-Polyprenyl-6-methoxyphenol + CO2 (R08772, EC 4.1.1.130). Catalysed by 4-hydroxy-3-methoxy-5-polyprenylbenzoate decarboxylase: Coq4 (127685152).
- 2-Polyprenyl-6-methoxyphenol <=> 2-Polyprenyl-6-methoxy-1,4-benzoquinone. 2-Polyprenyl-6-methoxyphenol + Oxygen <=> 2-Polyprenyl-6-methoxy-1,4-benzoquinone + H2O (R08773, EC 1.14.13.-). Catalysed by 4-hydroxy-3-polyprenylbenzoate 5-hydroxylase / 2-methoxy-6-polyprenylphenol 4-hydroxylase: Coq6.
- 2-Polyprenyl-6-methoxy-1,4-benzoquinone <=> 2-Polyprenyl-3-methyl-6-methoxy-1,4-benzoquinone. 2-Polyprenyl-6-methoxy-1,4-benzoquinone + S-Adenosyl-L-methionine <=> 2-Polyprenyl-3-methyl-6-methoxy-1,4-benzoquinone + S-Adenosyl-L-homocysteine (R08774). Catalysed by 2-methoxy-6-polyprenyl-1,4-benzoquinol methylase: Coq5.
- 2-Polyprenyl-3-methyl-5-hydroxy-6-methoxy-1,4-benzoquinone <=> Ubiquinone. 2-Polyprenyl-3-methyl-5-hydroxy-6-methoxy-1,4-benzoquinone + S-Adenosyl-L-methionine <=> Ubiquinone + S-Adenosyl-L-homocysteine (R08781, EC 2.1.1.64). Catalysed by polyprenyldihydroxybenzoate methyltransferase / 3-demethylubiquinol 3-O-methyltransferase: Coq3.
- 2-Polyprenyl-3-methyl-6-methoxy-1,4-benzoquinone <=> 2-Polyprenyl-3-methyl-5-hydroxy-6-methoxy-1,4-benzoquinone. 2-Polyprenyl-3-methyl-6-methoxy-1,4-benzoquinone + NADH + Oxygen <=> 2-Polyprenyl-3-methyl-5-hydroxy-6-methoxy-1,4-benzoquinone + NAD+ + H2O (R13408, EC 1.14.13.253). Catalysed by 3-demethoxyubiquinone 3-hydroxylase (NADH): Coq7 (127697386).
- D-Fructose 6-phosphate <=> D-Fructose 1,6-bisphosphate. ATP + D-Fructose 6-phosphate <=> ADP + D-Fructose 1,6-bisphosphate (R00756, EC 2.7.1.11). Catalysed by 6-phosphofructokinase 1: Pfkp (127664629), Pfkm (127668040), Pfkl (127669965).
- D-Fructose 1,6-bisphosphate <=> Glycerone phosphate + D-Glyceraldehyde 3-phosphate (R01068, EC 4.1.2.13). Catalysed by fructose-bisphosphate aldolase, class I: Aldob (127679899), 127686667, Aldoc (127693818), Aldoa (127696307).
- D-Glyceraldehyde 3-phosphate <=> Glycerone phosphate (R01015, EC 5.3.1.1). Catalysed by triosephosphate isomerase (TIM): Tpi1 (127679191).
- D-Glyceraldehyde 3-phosphate <=> 3-Phospho-D-glyceroyl phosphate. D-Glyceraldehyde 3-phosphate + Orthophosphate + NAD+ <=> 3-Phospho-D-glyceroyl phosphate + NADH + H+ (R01061, EC 1.2.1.12). Catalysed by glyceraldehyde 3-phosphate dehydrogenase (phosphorylating): 127668468, 127670524, 127674452, 127678066, Gapdh (127679214), 127687982, 127692080, 127696751, 127697050; glyceraldehyde-3-phosphate dehydrogenase (phosphorylating), spermatogenic: Gapdhs (127671463).
- D-Glyceraldehyde 3-phosphate + D-Fructose 6-phosphate <=> D-Erythrose 4-phosphate + D-Xylulose 5-phosphate. D-Fructose 6-phosphate + D-Glyceraldehyde 3-phosphate <=> D-Erythrose 4-phosphate + D-Xylulose 5-phosphate (R01067, EC 2.2.1.1). Catalysed by transketolase: Tktl2 (127668848), Tktl1 (127674318), Tkt (127690560).
- D-Glyceraldehyde 3-phosphate + Sedoheptulose 7-phosphate <=> D-Xylulose 5-phosphate + D-Ribose 5-phosphate. Sedoheptulose 7-phosphate + D-Glyceraldehyde 3-phosphate <=> D-Ribose 5-phosphate + D-Xylulose 5-phosphate (R01641, EC 2.2.1.1). Catalysed by transketolase: Tktl2, Tktl1, Tkt.
- D-Ribose 5-phosphate <=> 5-Phospho-alpha-D-ribose 1-diphosphate. ATP + D-Ribose 5-phosphate <=> AMP + 5-Phospho-alpha-D-ribose 1-diphosphate (R01049, EC 2.7.6.1). Catalysed by ribose-phosphate pyrophosphokinase: Prps2 (127674806), Prps1 (127675312), Prps1l1 (127686693), 127687310.
- D-Ribose 5-phosphate <=> D-Ribulose 5-phosphate (R01056, EC 5.3.1.6). Catalysed by ribose 5-phosphate isomerase A: Rpia (127677134).
- D-Glyceraldehyde 3-phosphate + Sedoheptulose 7-phosphate <=> D-Erythrose 4-phosphate + D-Fructose 6-phosphate. Sedoheptulose 7-phosphate + D-Glyceraldehyde 3-phosphate <=> D-Erythrose 4-phosphate + D-Fructose 6-phosphate (R08575, EC 2.2.1.2). Catalysed by transaldolase: Taldo1 (127694098).
- D-Fructose 6-phosphate <=> D-Fructose 1,6-bisphosphate. D-Fructose 1,6-bisphosphate + H2O <=> D-Fructose 6-phosphate + Orthophosphate (R00762, EC 3.1.3.11). Catalysed by fructose-1,6-bisphosphatase I: 127664661, Fbp2 (127664748).
- L-2-Aminoadipate <=> 2-Oxoadipate. L-2-Aminoadipate + 2-Oxoglutarate <=> 2-Oxoadipate + L-Glutamate (R01939, EC 2.6.1.39). Catalysed by kynurenine/2-aminoadipate aminotransferase: Aadat (127668779).
- 2-Oxoadipate <=> Glutaryl-CoA. 2-Oxoadipate + CoA + NAD+ <=> Glutaryl-CoA + CO2 + NADH + H+ (R01933, EC 1.2.1.-). Catalysed by dihydrolipoyl dehydrogenase: Dld; 2-oxoglutarate dehydrogenase E2 component (dihydrolipoamide succinyltransferase): Dlst; 2-oxoadipate dehydrogenase E1 component: Dhtkd1 (127665270).
- Glutaryl-CoA <=> Crotonoyl-CoA. Glutaryl-CoA + Electron-transferring flavoprotein <=> Crotonoyl-CoA + Reduced electron-transferring flavoprotein + CO2 (R02488, EC 1.3.8.6). Catalysed by glutaryl-CoA dehydrogenase: Gcdh (127671491).

The pathway described above: Biosynthesis of secondary metabolites - Apodemus sylvaticus (European woodmouse)
KEGG pathway asyl01110
